Alternate Carbon Metabolism in an organism or community that the file does not name
Subsystem of bin33.mdl (vicru93/Community-scale-metabolic-modelling-in-AD), a genome-scale metabolic model of an organism or community that the file does not name. It holds 5 reactions and 3 genes.
The model file names no subsystems; reactions are grouped by the subsystem or pathway that their identifiers have in BiGG, VMH, KEGG or MetaCyc, so a group may be only a fragment of its pathway.

reaction | equation | compartment | EC | gene rule | PMID
rxn08655_c0: Glycolate oxidase | Glycolate + Ubiquinone-8 => Glyoxalate + Ubiquinol-8 | cytosol | - | bin33.fa_assembly.RAST.CDS.1757 | -
rxn00743_c0: Glycerone phosphate phosphohydrolase (alkaline optimum) | H2O + Glycerone-phosphate => Phosphate + Glycerone | cytosol | 3.1.3.2, 3.1.3.1 | bin33.fa_assembly.RAST.CDS.2210_mRNA and bin33.fa_assembly.RAST.CDS.2210 | -
rxn08656_c0: Glycolate oxidase | Glycolate + Menaquinone 8 => Glyoxalate + Menaquinol 8 | cytosol | - | bin33.fa_assembly.RAST.CDS.1757 | -
rxn08657_c0: Glycolate oxidase | Glycolate + 2-Demethylmenaquinone 8 => Glyoxalate + 2-Demethylmenaquinol 8 | cytosol | - | bin33.fa_assembly.RAST.CDS.1757 | -
rxn12500_c0: Tricarballylate oxidase | cis-Aconitate + Ubiquinol-8 => tricarballylate + Ubiquinone-8 | cytosol | - | - | -